One subsystem of Path2Models BMID000000141227, a genome-scale metabolic model of Coxiella burnetii (strain CbuG_Q212): 6 reactions and 8 genes.
The model assigns no subsystems; reactions are grouped by the KEGG pathway of their KEGG reaction, so a group may be only a fragment of its pathway. Arrows are two-way because the pipeline did not curate directions.

1. 1D-myo-Inositol 3-phosphate phosphohydrolase, EC 3.1.3.25
   H2O + 1D-myo-inositol 3-phosphate(2-) <-> myo-inositol + phosphate  (intracellular)
   Genes: CbuG_0877

2. dTDP-4-dehydro-6-deoxy-D-glucose 3,5-epimerase, EC 5.1.3.13
   dTDP-4-dehydro-6-deoxy-L-mannose(2-) <-> dTDP-4-dehydro-6-deoxy-alpha-D-glucose  (intracellular)
   Genes: CbuG_0211 or MetaCyc_GC8S_211_MONOMER

3. dTDPglucose 4,6-hydro-lyase, EC 4.2.1.46
   H2O + dTDP-4-dehydro-6-deoxy-alpha-D-glucose <-> dTDP-alpha-D-glucose  (intracellular)
   Genes: MetaCyc_GC8S_1324_MONOMER or MetaCyc_GC8S_1170_MONOMER

4. dTTP:alpha-D-glucose-1-phosphate thymidylyltransferase, EC 2.7.7.24, 2.7.7.33
   H(+) + diphosphate(3-) + dTDP-alpha-D-glucose <-> H(+) + dTTP(3-) + alpha-D-glucose 1-phosphate(2-)  (intracellular)
   Genes: CbuG_0207 or MetaCyc_GC8S_207_MONOMER

5. alpha-D-Glucose 1-phosphate 1,6-phosphomutase, EC 5.4.2.2, 5.4.2.5
   beta-D-glucose 6-phosphate(2-) <-> alpha-D-glucose 1-phosphate(2-)  (intracellular)
   Genes: CbuG_1711

6. dTDP-6-deoxy-L-talose:NADP+ 4-oxidoreductase, EC 1.1.1.133, 1.1.1.134
   H(+) + dTDP-4-dehydro-6-deoxy-L-mannose(2-) + NADPH <-> NADP(+) + dTDP-6-deoxy-beta-L-mannose  (intracellular)

Genes: CbuG_0877, CbuG_0211, MetaCyc_GC8S_211_MONOMER, CbuG_0207, MetaCyc_GC8S_207_MONOMER, CbuG_1711, MetaCyc_GC8S_1324_MONOMER, MetaCyc_GC8S_1170_MONOMER

Subsystem: Streptomycin biosynthesis